One subsystem of GCA_003269275.1 (dienerlab/2026_strain_course), a genome-scale metabolic model of an organism or community that the file does not name: 34 reactions and 4 genes.

reaction | equation | compartment | EC | gene rule | PMID
pyruvate:thiamin diphosphate acetaldehydetransferase (decarboxylating) | H+ + Pyruvate + TPP => CO2 + 2-Hydroxyethyl-ThPP | cytosol | 2.2.1.6 | QLTS01000001_1_673 or QLTS01000012_1_50 or QLTS01000012_1_9 | -
Butanoate:CoA ligase (AMP-forming) | ATP + CoA + Butyrate => PPi + H+ + AMP + Butyryl-CoA | cytosol | 6.2.1.2, 6.2.1.3 | QLTS01000002_1_140 | -
Palmitate:CoA ligase (AMP-forming) | ATP + CoA + Palmitate => PPi + H+ + AMP + Palmitoyl-CoA | cytosol | 6.2.1.2, 6.2.1.3 | QLTS01000002_1_140 | -
FACOAL140(ISO) | ATP + CoA + fa1 => PPi + AMP + fa1coa | cytosol | 6.2.1.2, 6.2.1.3 | QLTS01000002_1_140 | -
FACOAL150(anteiso) | ATP + CoA + fa4 => PPi + AMP + fa4coa | cytosol | 6.2.1.2, 6.2.1.3 | QLTS01000002_1_140 | -
FACOAL150(ISO) | ATP + CoA + fa3 => PPi + AMP + fa3coa | cytosol | 6.2.1.2, 6.2.1.3 | QLTS01000002_1_140 | -
FACOAL160(ISO) | ATP + CoA + fa6 => PPi + AMP + fa6coa | cytosol | 6.2.1.2, 6.2.1.3 | QLTS01000002_1_140 | -
FACOAL170(anteiso) | ATP + CoA + fa12 => PPi + AMP + fa12coa | cytosol | 6.2.1.2, 6.2.1.3 | QLTS01000002_1_140 | -
FACOAL170(ISO) | ATP + CoA + fa11 => PPi + AMP + fa11coa | cytosol | 6.2.1.2, 6.2.1.3 | QLTS01000002_1_140 | -
acyl-coenzyme A ligase | ATP + CoA + Myristic acid => PPi + H+ + AMP + Myristoyl-CoA | cytosol | 6.2.1.2, 6.2.1.3 | QLTS01000002_1_140 | -
fatty-acid-CoA ligase (decanoate transport via vectoral Co-A coupling) | ATP [cytosol] + CoA [cytosol] + H+ [extracellular space] + Decanoate [extracellular space] => PPi [cytosol] + 2 H+ [cytosol] + AMP [cytosol] + Decanoyl-CoA [cytosol] | several | 6.2.1.2, 6.2.1.3 | QLTS01000002_1_140 | -
fatty-acid-CoA ligase (dodecanoate transport via vectoral Co-A coupling) | ATP [cytosol] + CoA [cytosol] + H+ [extracellular space] + ddca [extracellular space] => PPi [cytosol] + 2 H+ [cytosol] + AMP [cytosol] + Lauroyl-CoA [cytosol] | several | 6.2.1.2, 6.2.1.3 | QLTS01000002_1_140 | -
fatty-acid-CoA ligase (tetradecanoate transport via vectoral Co-A coupling) | ATP [cytosol] + CoA [cytosol] + H+ [extracellular space] + Myristic acid [extracellular space] => PPi [cytosol] + 2 H+ [cytosol] + AMP [cytosol] + Myristoyl-CoA [cytosol] | several | 6.2.1.2, 6.2.1.3 | QLTS01000002_1_140 | -
fatty-acid-CoA ligase (tetradecenoate transport via vectoral Co-A coupling) | ATP [cytosol] + CoA [cytosol] + H+ [extracellular space] + tetradecenoate [extracellular space] => PPi [cytosol] + H+ [cytosol] + AMP [cytosol] + Tetradecenoyl-CoA [cytosol] | several | 6.2.1.2, 6.2.1.3 | QLTS01000002_1_140 | -
fatty-acid-CoA ligase (hexadecanoate transport via vectoral Co-A coupling) | ATP [cytosol] + CoA [cytosol] + H+ [extracellular space] + Palmitate [extracellular space] => PPi [cytosol] + 2 H+ [cytosol] + AMP [cytosol] + Palmitoyl-CoA [cytosol] | several | 6.2.1.2, 6.2.1.3 | QLTS01000002_1_140 | -
fatty-acid-CoA ligase (hexadecenoate transport via vectoral Co-A coupling) | ATP [cytosol] + CoA [cytosol] + H+ [extracellular space] + hexadecenoate [extracellular space] => PPi [cytosol] + H+ [cytosol] + AMP [cytosol] + Hexadecenoyl-CoA [cytosol] | several | 6.2.1.2, 6.2.1.3 | QLTS01000002_1_140 | -
fatty-acid-CoA ligase (octadecanoate transport via vectoral Co-A coupling) | ATP [cytosol] + CoA [cytosol] + H+ [extracellular space] + ocdca [extracellular space] => PPi [cytosol] + 2 H+ [cytosol] + AMP [cytosol] + strcoa [cytosol] | several | 6.2.1.2, 6.2.1.3 | QLTS01000002_1_140 | -
fatty-acid-CoA ligase (octadecenoate transport via vectoral Co-A coupling) | ATP [cytosol] + CoA [cytosol] + H+ [extracellular space] + octadecenoate [extracellular space] => PPi [cytosol] + H+ [cytosol] + AMP [cytosol] + Octadecenoyl-CoA [cytosol] | several | 6.2.1.2, 6.2.1.3 | QLTS01000002_1_140 | -
fatty-acid-CoA ligase (hexanoate transport via vectoral Co-A coupling) | ATP [cytosol] + CoA [cytosol] + H+ [extracellular space] + Hexanoate [extracellular space] => PPi [cytosol] + 2 H+ [cytosol] + AMP [cytosol] + Hexanoyl-CoA [cytosol] | several | 6.2.1.2, 6.2.1.3 | QLTS01000002_1_140 | -
fatty-acid-CoA ligase (octanoate transport via vectoral Co-A coupling) | ATP [cytosol] + CoA [cytosol] + H+ [extracellular space] + octanoate [extracellular space] => PPi [cytosol] + 2 H+ [cytosol] + AMP [cytosol] + Octanoyl-CoA [cytosol] | several | 6.2.1.2, 6.2.1.3 | QLTS01000002_1_140 | -
octanoyl-CoA ligase | ATP + CoA + octanoate => PPi + H+ + AMP + Octanoyl-CoA | cytosol | 6.2.1.2, 6.2.1.3 | QLTS01000002_1_140 | -
fatty-acid--CoA ligase (octadecynoate) | ATP + CoA + octadecynoate => PPi + AMP + Octadecynoyl-CoA | cytosol | 6.2.1.2, 6.2.1.3 | QLTS01000002_1_140 | -
acyl-coenzyme A ligase | ATP + CoA + ocdca => PPi + H+ + AMP + strcoa | cytosol | 6.2.1.2, 6.2.1.3 | QLTS01000002_1_140 | -
acyl-coenzyme A ligase | ATP + CoA + ddca => PPi + H+ + AMP + Lauroyl-CoA | cytosol | 6.2.1.2, 6.2.1.3 | QLTS01000002_1_140 | -
fatty-acid--CoA ligase (decanoate), peroxisomal | ATP + CoA + Decanoate => PPi + H+ + AMP + Decanoyl-CoA | cytosol | 6.2.1.2, 6.2.1.3 | QLTS01000002_1_140 | -
fatty-acid--CoA ligase (Iso-C16:1) | ATP + CoA + Fatty acid (Iso-C16:1) <=> PPi + H+ + AMP + Iso-C16:1 CoA | cytosol | 6.2.1.2, 6.2.1.3 | QLTS01000002_1_140 | -
fatty-acid--CoA ligase (anteiso-C17:1) | ATP + CoA + Fatty acid (Anteiso-C17:1) <=> PPi + H+ + AMP + Anteiso-C17:1 CoA | cytosol | 6.2.1.2, 6.2.1.3 | QLTS01000002_1_140 | -
fatty-acid--CoA ligase (Iso-C17:1) | ATP + CoA + Fatty acid (Iso-C17:1) <=> PPi + H+ + AMP + Iso-C17:1 CoA | cytosol | 6.2.1.2, 6.2.1.3 | QLTS01000002_1_140 | -
fatty-acid--CoA ligase (Iso-C14:0) | ATP + CoA + fa1 => PPi + AMP + Iso-C14:0 CoA | cytosol | 6.2.1.2, 6.2.1.3 | QLTS01000002_1_140 | -
fatty-acid--CoA ligase (anteiso-C15:0) | ATP + CoA + fa4 => PPi + AMP + Anteiso-C15:0 CoA | cytosol | 6.2.1.2, 6.2.1.3 | QLTS01000002_1_140 | -
fatty-acid--CoA ligase (Iso-C15:0) | ATP + CoA + fa3 => PPi + AMP + Iso-C15:0 CoA | cytosol | 6.2.1.2, 6.2.1.3 | QLTS01000002_1_140 | -
fatty-acid--CoA ligase (Iso-C16:0) | ATP + CoA + fa6 => PPi + AMP + Iso-C16:0 CoA | cytosol | 6.2.1.2, 6.2.1.3 | QLTS01000002_1_140 | -
fatty-acid--CoA ligase (Iso-C17:0) | ATP + CoA + fa11 => PPi + AMP + Iso-C17:0 CoA | cytosol | 6.2.1.2, 6.2.1.3 | QLTS01000002_1_140 | -
acyl coa transferase (c18:1(c9)) | ATP + CoA + Oleate => PPi + H+ + AMP + cis-octadec-9-enoyl-coa | cytosol | 6.2.1.2, 6.2.1.3 | QLTS01000002_1_140 | -

Subsystem: long chain fatty acid ester synthesis (engineered)